Cardiolipin Biosynthesis CL(15:0/i-18:0/i-19:0/24:0) (SMP0205403)

Organism: Homo sapiens
Category: Metabolic

Summary
Cardiolipin (CL) is an important component of the inner mitochondrial membrane where it constitutes about 20% of the total lipid composition. It is essential for the optimal function of numerous enzymes that are involved in mitochondrial energy metabolism (Wikipedia). Cardiolipin biosynthesis occurs mainly in the mitochondria, but there also exists an alternative synthesis route for CDP-diacylglycerol that takes place in the endoplasmic reticulum. This second route may supplement this pathway. All membrane-localized enzymes are coloured dark green in the image. First, dihydroxyacetone phosphate (or glycerone phosphate) from glycolysis is used by the cytosolic enzyme glycerol-3-phosphate dehydrogenase [NAD(+)] to synthesize sn-glycerol 3-phosphate. Second, the mitochondrial outer membrane enzyme glycerol-3-phosphate acyltransferase esterifies an acyl-group to the sn-1 position of sn-glycerol 3-phosphate to form 1-acyl-sn-glycerol 3-phosphate (lysophosphatidic acid or LPA). Third, the enzyme 1-acyl-sn-glycerol-3-phosphate acyltransferase converts LPA into phosphatidic acid (PA or 1,2-diacyl-sn-glycerol 3-phosphate) by esterifying an acyl-group to the sn-2 position of the glycerol backbone. PA is then transferred to the inner mitochondrial membrane to continue cardiolipin synthesis. Fourth, magnesium-dependent phosphatidate cytidylyltransferase catalyzes the conversion of PA into CDP-diacylglycerol. Fifth, CDP-diacylglycerol--glycerol-3-phosphate 3-phosphatidyltransferase synthesizes phosphatidylglycerophosphate (PGP). Sixth, phosphatidylglycerophosphatase and protein-tyrosine phosphatase dephosphorylates PGP to form phosphatidylglycerol (PG). Last, cardiolipin synthase catalyzes the synthesis of cardiolipin by transferring a phosphatidyl group from a second CDP-diacylglycerol to PG. It requires a divalent metal cation cofactor.

References
PMID 16678169, PMID 21173190, PMID 22409430, PMID 18238778, PMID 16460752, PMID 24549054, PMID 7772607, PMID 14702039, PMID 17974005